One subsystem of bigg_universe (cdanielmachado/carveme), a genome-scale metabolic model of an organism or community that the file does not name: 3 reactions.
The model file names no subsystems; reactions are grouped by the subsystem or pathway that their identifiers have in BiGG, VMH, KEGG or MetaCyc, so a group may be only a fragment of its pathway.

- Tn antigen g + UDP-N-acetyl-D-glucosamine <=> (GalNAc)1 (GlcNAc)1 (Ser/Thr)1 + UDP in the golgi apparatus. Beta-1, 3-Galactosyl-O-Glycosyl-Glycoprotein Beta-1, 6-N-Acetylglucosaminyltransferase, no gene assigned.
- (GalNAc)1 (GlcNAc)1 (Ser/Thr)1 + UDPgalactose <=> (Gal)1 (GalNAc)1 (GlcNAc)1 (Ser/Thr)1 + UDP in the golgi apparatus. HMR 7181, no gene assigned.
- L-Serine <=> Protein-linked serine residue (glycosaminoglycan attachment site) + H2O in the cytosol. HMR 7197, no gene assigned.

Subsystem: O-glycan metabolism